One subsystem of carveme_model (zimmmermann-kogadeeva-group/GEMsembler), a genome-scale metabolic model of an organism or community that the file does not name: 5 reactions and 4 genes.
The model file names no subsystems; reactions are grouped by the subsystem or pathway that their identifiers have in BiGG, VMH, KEGG or MetaCyc, so a group may be only a fragment of its pathway.

reaction | equation | compartment | EC | gene rule | PMID
A6PAG | ATP + D-Galactose -> ADP + D-Galactose 6-phosphate + H+ | cytosol | - | WP_011102225.1 | -
A6PAG2 | ATP + Beta D-Galactose -> ADP + D-Galactose 6-phosphate + H+ | cytosol | - | WP_011102225.1 | -
DGAK | Alpha D-glucose -> D-Fructose | cytosol | - | WP_011102192.1 | -
L-rhamnose transport via proton symport | H+ [extracellular space] + L-Rhamnose [extracellular space] -> H+ [cytosol] + L-Rhamnose [cytosol] | several | - | WP_003643054.1 | -
D sorbitol dehydrogenase  D fructose producing | NAD+ + D-Sorbitol -> D-Fructose + H+ + NADH | cytosol | 1.1.1.14, 1.1.1.15 | WP_003643576.1 | -

Genes: WP_011102225.1, WP_011102192.1, WP_003643054.1, WP_003643576.1

Subsystem: Fructose and mannose metabolism